Cardiolipin Biosynthesis CL(18:2(9Z,12Z)/18:4(6Z,9Z,12Z,15Z)/22:5(4Z,7Z,10Z,13Z,16Z)/18:2(9Z,12Z)) (SMP0657776)

Organism: Rattus norvegicus
Category: Metabolite Pathway / Metabolic

Summary
Cardiolipin (CL) is an important component of the inner mitochondrial membrane where it constitutes about 20% of the total lipid composition. It is essential for the optimal function of numerous enzymes that are involved in mitochondrial energy metabolism (Wikipedia). Cardiolipin biosynthesis occurs mainly in the mitochondria, but there also exists an alternative synthesis route for CDP-diacylglycerol that takes place in the endoplasmic reticulum. This second route may supplement this pathway. All membrane-localized enzymes are coloured dark green in the image. First, dihydroxyacetone phosphate (or glycerone phosphate) from glycolysis is used by the cytosolic enzyme glycerol-3-phosphate dehydrogenase [NAD(+)] to synthesize sn-glycerol 3-phosphate. Second, the mitochondrial outer membrane enzyme glycerol-3-phosphate acyltransferase esterifies an acyl-group to the sn-1 position of sn-glycerol 3-phosphate to form 1-acyl-sn-glycerol 3-phosphate (lysophosphatidic acid or LPA). Third, the enzyme 1-acyl-sn-glycerol-3-phosphate acyltransferase converts LPA into phosphatidic acid (PA or 1,2-diacyl-sn-glycerol 3-phosphate) by esterifying an acyl-group to the sn-2 position of the glycerol backbone. PA is then transferred to the inner mitochondrial membrane to continue cardiolipin synthesis. Fourth, magnesium-dependent phosphatidate cytidylyltransferase catalyzes the conversion of PA into CDP-diacylglycerol. Fifth, CDP-diacylglycerol--glycerol-3-phosphate 3-phosphatidyltransferase synthesizes phosphatidylglycerophosphate (PGP). Sixth, phosphatidylglycerophosphatase and protein-tyrosine phosphatase dephosphorylates PGP to form phosphatidylglycerol (PG). Last, cardiolipin synthase catalyzes the synthesis of cardiolipin by transferring a phosphatidyl group from a second CDP-diacylglycerol to PG. It requires a divalent metal cation cofactor.

References
PMID 15057822, PMID 22673903, PMID 15489334, PMID 15632090